Cysteine Metabolism in an organism or community that the file does not name
Subsystem of JB_bin_5_pep (JianfengLiu1/Biohydrogen_GEMs_iMeta), a genome-scale metabolic model of an organism or community that the file does not name. It holds 5 reactions and 4 genes.
The model file names no subsystems; reactions are grouped by the subsystem or pathway that their identifiers have in BiGG, VMH, KEGG or MetaCyc, so a group may be only a fragment of its pathway.

1. 3-sulfino-alanine transaminase (irreversible), EC 2.6.1.1
   3-Sulfino-L-alanine + 2-Oxoglutarate + H+ <-> 3-Sulfinopyruvate + L-Glutamate  (cytosol)

2. Alanyl aminopeptidase (cys-gly), EC 3.4.11.1, 3.4.11.2, 3.4.11.23, 3.4.13.-, 3.4.13.18
   Cys Gly + H2O -> L-Cysteine + Glycine  (cytosol)
   Genes: JB_bin_5_GM000569

3. Cysteine Desulfhydrase, EC 4.4.1.1, 4.4.1.28, 4.4.1.8
   L-Cysteine + H2O -> Hydrogen sulfide + Ammonium + Pyruvate  (cytosol)
   Genes: JB_bin_5_GM000066

4. ASPA2
   3-Sulfino-L-alanine + 2-Oxoglutarate + H+ -> 3-Sulfinopyruvate + L-Glutamate  (cytosol)
   Genes: JB_bin_5_GM000412

5. Serine O-acetyltransferase, EC 2.3.1.30
   Acetyl-CoA + L-Serine <-> O-Acetyl-L-serine + Coenzyme A  (cytosol)
   Genes: JB_bin_5_GM000701